Eubacterium_SEED_model (itsamit/BovineGut): Reactions with no subsystem (part 2 of 3)
Organism: an organism or community that the file does not name
448 reactions and 243 genes.

193. 8-methyl-3-oxo-decanoyl-ACP:NADP+ oxidoreductase, EC 1.1.1.0
   8-methyl-3-oxo-decanoyl-ACP + H+ + NADPH => NADP + 8-methyl-3-hydroxy-decanoyl-ACP  (cytosol_0)
   Genes: unknown gene

194. 8-methyl-3-hydroxy-decanoyl-ACP hydro-lyase, EC 4.2.1.0
   8-methyl-3-hydroxy-decanoyl-ACP => H2O + 8-methyl-trans-dec-2-enoyl-ACP  (cytosol_0)
   Genes: unknown gene

195. 8-methyl-trans-dec-2-enoyl-ACP:NAD+ oxidoreductase (A-specific), EC 1.3.1.0
   8-methyl-trans-dec-2-enoyl-ACP + H+ + NADH => NAD + 8-methyl-decanoyl-ACP  (cytosol_0)
   Genes: unknown gene

196. 8-methyl-decanoyl-ACP:malonyl-[acyl-carrier-protein] C-acyltransferase (decarboxylating), EC 2.3.1.0
   Malonyl-acyl-carrierprotein- + 8-methyl-decanoyl-ACP => CO2 + ACP + 10-methyl-3-oxo-dodecanoyl-ACP  (cytosol_0)
   Genes: (fig|6666666.1032887.peg.3206) and (fig|6666666.1032887.peg.3210)

197. 10-methyl-3-oxo-dodecanoyl-ACP:NADP+ oxidoreductase, EC 1.1.1.0
   H+ + 10-methyl-3-oxo-dodecanoyl-ACP + NADPH => 10-methyl-3-hydroxy-dodecanoyl-ACP + NADP  (cytosol_0)
   Genes: unknown gene

198. 10-methyl-3-hydroxy-dodecanoyl-ACP hydro-lyase, EC 4.2.1.0
   10-methyl-3-hydroxy-dodecanoyl-ACP => H2O + 10-methyl-trans-dodec-2-enoyl-ACP  (cytosol_0)
   Genes: unknown gene

199. 10-methyl-trans-dodec-2-enoyl-ACP:NADP+ oxidoreductase (A-specific), EC 1.3.1.0
   10-methyl-trans-dodec-2-enoyl-ACP + NADPH + H+ => NADP + 10-methyl-dodecanoyl-ACP  (cytosol_0)
   Genes: unknown gene

200. 10-methyl-dodecanoyl-ACP:malonyl-[acyl-carrier-protein] C-acyltransferase (decarboxylating), EC 2.3.1.0
   Malonyl-acyl-carrierprotein- + 10-methyl-dodecanoyl-ACP => CO2 + ACP + 12-methyl-3-oxo-tetra-decanoyl-ACP  (cytosol_0)
   Genes: (fig|6666666.1032887.peg.3206) and (fig|6666666.1032887.peg.3210)

201. 12-methyl-3-oxo-tetra-decanoyl-ACP:NADP+ oxidoreductase, EC 1.1.1.0
   H+ + 12-methyl-3-oxo-tetra-decanoyl-ACP + NADPH => 12-methyl-3-hydroxy-tetra-decanoyl-ACP + NADP  (cytosol_0)
   Genes: unknown gene

202. 12-methyl-3-hydroxy-tetra-decanoyl-ACP hydro-lyase, EC 4.2.1.0
   12-methyl-3-hydroxy-tetra-decanoyl-ACP => H2O + 12-methyl-trans-tetra-dec-2-enoyl-ACP  (cytosol_0)
   Genes: unknown gene

203. 12-methyl-trans-tetra-dec-2-enoyl-ACP:NAD+ oxidoreductase (A-specific), EC 1.3.1.0
   H+ + NADH + 12-methyl-trans-tetra-dec-2-enoyl-ACP => NAD + 12-methyl-tetra-decanoyl-ACP  (cytosol_0)
   Genes: unknown gene

204. 12-methyl-tetra-decanoyl-ACP:malonyl-[acyl-carrier-protein] C-acyltransferase (decarboxylating), EC 2.3.1.0
   Malonyl-acyl-carrierprotein- + 12-methyl-tetra-decanoyl-ACP => CO2 + ACP + 14-methyl-3-oxo-hexa-decanoyl-ACP  (cytosol_0)
   Genes: (fig|6666666.1032887.peg.3210) and (fig|6666666.1032887.peg.3206)

205. 14-methyl-3-oxo-hexa-decanoyl-ACP:NADP+ oxidoreductase, EC 1.1.1.0
   14-methyl-3-oxo-hexa-decanoyl-ACP + H+ + NADPH => 14-methyl-3-hydroxy-hexa-decanoyl-ACP + NADP  (cytosol_0)
   Genes: unknown gene

206. 14-methyl-3-hydroxy-hexa-decanoyl-ACP hydro-lyase, EC 4.2.1.0
   14-methyl-3-hydroxy-hexa-decanoyl-ACP => H2O + 14-methyl-trans-hexa-dec-2-enoyl-ACP  (cytosol_0)
   Genes: unknown gene

207. 14-methyl-trans-hexa-dec-2-enoyl-ACP:NADP+ oxidoreductase (A-specific), EC 1.3.1.0
   14-methyl-trans-hexa-dec-2-enoyl-ACP + H+ + NADPH => NADP + 14-methyl-hexa-decanoyl-ACP  (cytosol_0)
   Genes: unknown gene

208. isohexadecanoyl-lipoteichoic acid synthesis (n=24), linked, unsubstituted, EC 2.7.8.12
   24 CDPglycerol + Diglucosyl-1,2 diisohexadecanoylglycerol <=> 24 CMP + 24 H+ + Isohexadecanoyllipoteichoic acid (n=24), linked, unsubstituted  (cytosol_0)
   Genes: fig|6666666.1032887.peg.3563

209. DNA replication
   => DNA replication  (cytosol_0)
   Genes: (fig|6666666.1032887.peg.2493) and unknown gene and (fig|6666666.1032887.peg.2967) and unknown gene and (fig|6666666.1032887.peg.3307) and (fig|6666666.1032887.peg.3370) and unknown genes and (fig|6666666.1032887.peg.3308) and unknown gene and (fig|6666666.1032887.peg.3830) and (fig|6666666.1032887.peg.832 or fig|6666666.1032887.peg.3003) and (fig|6666666.1032887.peg.1757) and (fig|6666666.1032887.peg.545) and (fig|6666666.1032887.peg.3311) and (fig|6666666.1032887.peg.2336) and (fig|6666666.1032887.peg.2335) and unknown gene and (fig|6666666.1032887.peg.1446) and (fig|6666666.1032887.peg.3910 or fig|6666666.1032887.peg.2126) and (fig|6666666.1032887.peg.1586 or fig|6666666.1032887.peg.1269 or fig|6666666.1032887.peg.2870) and unknown gene and (fig|6666666.1032887.peg.3312)

210. ATP:guanidinoethyyl-methyl-phosphate phosphotransferase, EC 2.7.3.7
   ATP + Guanidinoethyl methyl phosphate <=> ADP + H+ + N'-Phosphoguanidinoethyl methyl phosphate  (cytosol_0)
   Genes: fig|6666666.1032887.peg.960

211. ATP:D-ribose-5-phosphate 1-phosphotransferase, EC 2.7.1.18
   ATP + H+ + ribose-5-phosphate <=> ADP + Ribose 1,5-bisphosphate  (cytosol_0)
   Genes: fig|6666666.1032887.peg.2035

212. Lysophospholipase L1 (2-acylglycerophosphoethanolamine, n-C16:1) (periplasm), EC 3.1.1.5
   H2O + 1-Acyl-sn-glycero-3-phosphoethanolamine hexadec-9-enoyl <=> H+ + Glycerophosphoethanolamine + hexadecenoate  (cytosol_0)
   Genes: fig|6666666.1032887.peg.2854

213. Lysophospholipase L2 (2-acylglycerophosphoethanolamine, n-C12:0), EC 3.1.1.5
   H2O + 2-Acyl-sn-glycero-3-phosphoethanolamine dodecanoyl <=> H+ + Glycerophosphoethanolamine + ddca  (cytosol_0)
   Genes: fig|6666666.1032887.peg.2854

214. Lysophospholipase L1 (2-acylglycerophosphoethanolamine, n-C18:1) (periplasm), EC 3.1.1.5
   H2O + L-2-Lysophosphatidylethanolamine <=> H+ + Glycerophosphoethanolamine + octadecenoate  (cytosol_0)
   Genes: fig|6666666.1032887.peg.2854

215. Lysophospholipase L2 (2-acylglycerophosphoethanolamine, n-C16:0), EC 3.1.1.5
   H2O + 2-Acyl-sn-glycero-3-phosphoethanolamine (n-C16:0) <=> H+ + Palmitate + Glycerophosphoethanolamine  (cytosol_0)
   Genes: fig|6666666.1032887.peg.2854

216. Lysophospholipase L1 (2-acylglycerophosphotidate, n-C16:0) (periplasm), EC 3.1.1.5
   H2O + 1-hexadecanoyl-sn-glycerol 3-phosphate <=> 2 H+ + Glycerol-3-phosphate + Palmitate  (cytosol_0)
   Genes: fig|6666666.1032887.peg.2854

217. isopentadecanoyl-CDPdiacylglycerol:sn-glycerol-3-phosphate 3-phosphatidyltransferase, EC 2.7.8.5
   Glycerol-3-phosphate + CDP-1,2-diisopentadecanoylglycerol <=> CMP + Diisopentadecanoylphosphatidylglycerophosphate  (cytosol_0)
   Genes: fig|6666666.1032887.peg.1294

218. Lysophospholipase L2 (2-acylglycerophosphotidate, n-C12:0), EC 3.1.1.5
   H2O + 2-dodecanoyl-sn-glycerol 3-phosphate <=> 2 H+ + Glycerol-3-phosphate + ddca  (cytosol_0)
   Genes: fig|6666666.1032887.peg.2854

219. Lysophospholipase L1 (2-acylglycerophosphotidate, n-C12:0) (periplasm), EC 3.1.1.5
   H2O + 1-dodecanoyl-sn-glycerol 3-phosphate <=> H+ + Glycerol-3-phosphate + ddca  (cytosol_0)
   Genes: fig|6666666.1032887.peg.2854

220. Lysophospholipase L2 (2-acylglycerophosphotidate, n-C18:1), EC 3.1.1.5
   H2O + 2-octadec-11-enoyl-sn-glycerol 3-phosphate <=> 2 H+ + Glycerol-3-phosphate + octadecenoate  (cytosol_0)
   Genes: fig|6666666.1032887.peg.2854

221. Lysophospholipase L1 (2-acylglycerophosphotidate, n-C18:1) (periplasm), EC 3.1.1.5
   H2O + 1-octadec-11-enoyl-sn-glycerol 3-phosphate <=> 2 H+ + Glycerol-3-phosphate + octadecenoate  (cytosol_0)
   Genes: fig|6666666.1032887.peg.2854

222. anteisopentadecanoyl-CDPdiacylglycerol:sn-glycerol-3-phosphate 3-phosphatidyltransferase, EC 2.7.8.5
   Glycerol-3-phosphate + CDP-1,2-dianteisopentadecanoylglycerol <=> CMP + Dianteisopentadecanoylphosphatidylglycerophosphate  (cytosol_0)
   Genes: fig|6666666.1032887.peg.1294

223. Phosphatidylglycerol synthase (n-C16:0), EC 2.7.8.5
   Glycerol-3-phosphate + CDP-1,2-dihexadecanoylglycerol <=> CMP + Phosphatidylglycerophosphate dihexadecanoyl  (cytosol_0)
   Genes: fig|6666666.1032887.peg.1294

224. Phosphatidylglycerol synthase (n-C18:1), EC 2.7.8.5
   Glycerol-3-phosphate + CDP-1,2-dioctadec-11-enoylglycerol <=> CMP + Phosphatidylglycerophosphate dioctadec-11-enoyl  (cytosol_0)
   Genes: fig|6666666.1032887.peg.1294

225. Lysophospholipase L2 (2-acylglycerophosphotidate, n-C18:0), EC 3.1.1.5
   H2O + 2-octadecanoyl-sn-glycerol 3-phosphate <=> 2 H+ + Glycerol-3-phosphate + ocdca  (cytosol_0)
   Genes: fig|6666666.1032887.peg.2854

226. sn-glycerol 3-phosphate:ubiquinone oxidoreductase, EC 1.1.5.3
   Glycerol-3-phosphate + Q <=> Glycerone-phosphate + QH2  (cytosol_0)
   Genes: fig|6666666.1032887.peg.335

227. sn-glycerol 3-phosphate:quinone oxidoreductase, EC 1.1.5.3
   Glycerol-3-phosphate + Chinone <=> Glycerone-phosphate + Quinol  (cytosol_0)
   Genes: fig|6666666.1032887.peg.335

228. Lysophospholipase L1 (2-acylglycerophosphotidate, n-C18:0) (periplasm), EC 3.1.1.5
   H2O + 1-octadecanoyl-sn-glycerol 3-phosphate <=> H+ + Glycerol-3-phosphate + ocdca  (cytosol_0)
   Genes: fig|6666666.1032887.peg.2854

229. isohexadecanoyl-CDPdiacylglycerol:sn-glycerol-3-phosphate 3-phosphatidyltransferase, EC 2.7.8.5
   Glycerol-3-phosphate + CDP-1,2-diisohexadecanoylglycerol <=> CMP + Diisohexadecanoylphosphatidylglycerophosphate  (cytosol_0)
   Genes: fig|6666666.1032887.peg.1294

230. Lysophospholipase L2 (2-acylglycerophosphotidate, n-C16:1), EC 3.1.1.5
   H2O + 2-hexadec-9-enoyl-sn-glycerol 3-phosphate <=> 2 H+ + Glycerol-3-phosphate + hexadecenoate  (cytosol_0)
   Genes: fig|6666666.1032887.peg.2854

231. Lysophospholipase L2 (2-acylglycerophosphotidate, n-C16:0), EC 3.1.1.5
   H2O + 2-hexadecanoyl-sn-glycerol 3-phosphate <=> 2 H+ + Glycerol-3-phosphate + Palmitate  (cytosol_0)
   Genes: fig|6666666.1032887.peg.2854

232. Phosphatidylglycerol synthase (n-C14:1), EC 2.7.8.5
   Glycerol-3-phosphate + CDP-1,2-ditetradec-7-enoylglycerol <=> CMP + Phosphatidylglycerophosphate ditetradec-7-enoyl  (cytosol_0)
   Genes: fig|6666666.1032887.peg.1294

233. Lysophospholipase L2 (2-acylglycerophosphotidate, n-C14:0), EC 3.1.1.5
   H2O + 2-tetradecanoyl-sn-glycerol 3-phosphate <=> 2 H+ + Glycerol-3-phosphate + Myristic acid  (cytosol_0)
   Genes: fig|6666666.1032887.peg.2854

234. Phosphatidylglycerol synthase (n-C14:0), EC 2.7.8.5
   Glycerol-3-phosphate + CDP-1,2-ditetradecanoylglycerol <=> CMP + Phosphatidylglycerophosphate ditetradecanoyl  (cytosol_0)
   Genes: fig|6666666.1032887.peg.1294

235. Lysophospholipase L1 (2-acylglycerophosphotidate, n-C16:1) (periplasm), EC 3.1.1.5
   H2O + 1-hexadec-9-enoyl-sn-glycerol 3-phosphate <=> 2 H+ + Glycerol-3-phosphate + hexadecenoate  (cytosol_0)
   Genes: fig|6666666.1032887.peg.2854

236. isotetradecanoyl-CDPdiacylglycerol:sn-glycerol-3-phosphate 3-phosphatidyltransferase, EC 2.7.8.5
   Glycerol-3-phosphate + CDP-1,2-diisotetradecanoylglycerol <=> CMP + Diisotetradecanoylphosphatidylglycerophosphate  (cytosol_0)
   Genes: fig|6666666.1032887.peg.1294

237. Lysophospholipase L1 (2-acylglycerophosphotidate, n-C14:0) (periplasm), EC 3.1.1.5
   H2O + 1-tetradecanoyl-sn-glycerol 3-phosphate <=> H+ + Glycerol-3-phosphate + Myristic acid  (cytosol_0)
   Genes: fig|6666666.1032887.peg.2854

238. Phosphatidylglycerol synthase (n-C12:0), EC 2.7.8.5
   Glycerol-3-phosphate + CDP-1,2-didodecanoylglycerol <=> CMP + Phosphatidylglycerophosphate didodecanoyl  (cytosol_0)
   Genes: fig|6666666.1032887.peg.1294

239. Phosphatidylglycerol synthase (n-C16:1), EC 2.7.8.5
   Glycerol-3-phosphate + CDP-1,2-dihexadec-9-enoylglycerol <=> CMP + Phosphatidylglycerophosphate dihexadec-9-enoyl  (cytosol_0)
   Genes: fig|6666666.1032887.peg.1294

240. Lysophospholipase L2 (2-acylglycerophosphoethanolamine, n-C14:0), EC 3.1.1.5
   H2O + 2-Acyl-sn-glycero-3-phosphoethanolamine tetradecanoyl <=> H+ + Glycerophosphoethanolamine + Myristic acid  (cytosol_0)
   Genes: fig|6666666.1032887.peg.2854

241. Lysophospholipase L2 (2-acylglycerophosphoethanolamine, n-C18:1), EC 3.1.1.5
   H2O + 2-Acyl-sn-glycero-3-phosphoethanolamine octadec-11-enoyl <=> H+ + Glycerophosphoethanolamine + octadecenoate  (cytosol_0)
   Genes: fig|6666666.1032887.peg.2854

242. Lysophospholipase L2 (2-acylglycerophosphoethanolamine, n-C18:0), EC 3.1.1.5
   H2O + 2-Acyl-sn-glycero-3-phosphoethanolamine (n-C18:0) <=> H+ + Glycerophosphoethanolamine + ocdca  (cytosol_0)
   Genes: fig|6666666.1032887.peg.2854

243. Lysophospholipase L1 (2-acylglycerophosphoethanolamine, n-C14:0) (periplasm), EC 3.1.1.5
   H2O + 1-Acyl-sn-glycero-3-phosphoethanolamine tetradecanoyl <=> H+ + Glycerophosphoethanolamine + Myristic acid  (cytosol_0)
   Genes: fig|6666666.1032887.peg.2854

244. Lysophospholipase L1 (2-acylglycerophosphoethanolamine, n-C12:0) (periplasm), EC 3.1.1.5
   H2O + 1-Acyl-sn-glycero-3-phosphoethanolamine dodecanoyl <=> H+ + Glycerophosphoethanolamine + ddca  (cytosol_0)
   Genes: fig|6666666.1032887.peg.2854

245. Lysophospholipase L1 (2-acylglycerophosphoethanolamine, n-C16:0) (periplasm), EC 3.1.1.5
   H2O + 1-Acyl-sn-glycero-3-phosphoethanolamine hexadecanoyl <=> H+ + Palmitate + Glycerophosphoethanolamine  (cytosol_0)
   Genes: fig|6666666.1032887.peg.2854

246. Lysophospholipase L1 (2-acylglycerophosphoglycerol, n-C16:0) (periplasm), EC 3.1.1.5
   H2O + 1-Acyl-sn-glycero-3-phosphoglycerol hexadecanoyl <=> H+ + Palmitate + Glycerophosphoglycerol  (cytosol_0)
   Genes: fig|6666666.1032887.peg.2854

247. Lysophospholipase L2 (2-acylglycerophosphoglycerol, n-C16:0), EC 3.1.1.5
   H2O + 2-Acyl-sn-glycero-3-phosphoglycerol hexadecanoyl <=> H+ + Palmitate + Glycerophosphoglycerol  (cytosol_0)
   Genes: fig|6666666.1032887.peg.2854

248. Glycerophosphodiester phosphodiesterase (Glycerophosphoglycerol), EC 3.1.4.46
   H2O + Glycerophosphoglycerol => H+ + Glycerol-3-phosphate + Glycerol  (cytosol_0)
   Genes: fig|6666666.1032887.peg.2800 or fig|6666666.1032887.peg.970

249. Lysophospholipase L1 (2-acylglycerophosphoglycerol, n-C16:1) (periplasm), EC 3.1.1.5
   H2O + 1-Acyl-sn-glycero-3-phosphoglycerol hexadec-9-enoyl <=> H+ + Glycerophosphoglycerol + hexadecenoate  (cytosol_0)
   Genes: fig|6666666.1032887.peg.2854

250. Lysophospholipase L2 (2-acylglycerophosphoglycerol, n-C12:0), EC 3.1.1.5
   H2O + 2-Acyl-sn-glycero-3-phosphoglycerol dodecanoyl <=> H+ + ddca + Glycerophosphoglycerol  (cytosol_0)
   Genes: fig|6666666.1032887.peg.2854

251. Lysophospholipase L1 (2-acylglycerophosphoglycerol, n-C12:0) (periplasm), EC 3.1.1.5
   H2O + 1-Acyl-sn-glycero-3-phosphoglycerol dodecanoyl <=> H+ + ddca + Glycerophosphoglycerol  (cytosol_0)
   Genes: fig|6666666.1032887.peg.2854

252. Lysophospholipase L1 (2-acylglycerophosphoglycerol, n-C18:0) (periplasm), EC 3.1.1.5
   H2O + 1-Acyl-sn-glycero-3-phosphoglycerol octadecanoyl <=> H+ + ocdca + Glycerophosphoglycerol  (cytosol_0)
   Genes: fig|6666666.1032887.peg.2854

253. Lysophospholipase L2 (2-acylglycerophosphoglycerol, n-C18:0), EC 3.1.1.5
   H2O + 2-Acyl-sn-glycero-3-phosphoglycerol octadecanoyl <=> H+ + ocdca + Glycerophosphoglycerol  (cytosol_0)
   Genes: fig|6666666.1032887.peg.2854

254. Lysophospholipase L1 (2-acylglycerophosphoglycerol, n-C14:1) (periplasm), EC 3.1.1.5
   H2O + 1-Acyl-sn-glycero-3-phosphoglycerol tetradec-7-enoyl <=> H+ + Glycerophosphoglycerol + tetradecenoate  (cytosol_0)
   Genes: fig|6666666.1032887.peg.2854

255. Lysophospholipase L2 (2-acylglycerophosphoglycerol, n-C14:0), EC 3.1.1.5
   H2O + 2-Acyl-sn-glycero-3-phosphoglycerol tetradecanoyl <=> H+ + Glycerophosphoglycerol + Myristic acid  (cytosol_0)
   Genes: fig|6666666.1032887.peg.2854

256. Lysophospholipase L2 (2-acylglycerophosphoglycerol, n-C18:1), EC 3.1.1.5
   H2O + 2-Acyl-sn-glycero-3-phosphoglycerol octadec-11-enoyl <=> H+ + Glycerophosphoglycerol + octadecenoate  (cytosol_0)
   Genes: fig|6666666.1032887.peg.2854

257. Lysophospholipase L1 (2-acylglycerophosphoglycerol, n-C14:0) (periplasm), EC 3.1.1.5
   H2O + 1-Acyl-sn-glycero-3-phosphoglycerol tetradecanoyl <=> H+ + Glycerophosphoglycerol + Myristic acid  (cytosol_0)
   Genes: fig|6666666.1032887.peg.2854

258. Lysophospholipase L1 (2-acylglycerophosphoglycerol, n-C18:1) (periplasm), EC 3.1.1.5
   H2O + 1-Acyl-sn-glycero-3-phosphoglycerol octadec-11-enoyl <=> H+ + Glycerophosphoglycerol + octadecenoate  (cytosol_0)
   Genes: fig|6666666.1032887.peg.2854

259. Lysophospholipase L2 (2-acylglycerophosphoglycerol, n-C16:1), EC 3.1.1.5
   H2O + 2-Acyl-sn-glycero-3-phosphoglycerol hexadec-9-enoyl <=> H+ + Glycerophosphoglycerol + hexadecenoate  (cytosol_0)
   Genes: fig|6666666.1032887.peg.2854

260. fatty-acid--CoA ligase (hexadecenoate), peroxisomal
   ATP + CoA + hexadecenoate => PPi + AMP + Hexadecenoyl-CoA  (cytosol_0)
   Genes: fig|6666666.1032887.peg.2932 or fig|6666666.1032887.peg.2685 or fig|6666666.1032887.peg.1864 or fig|6666666.1032887.peg.2211 or fig|6666666.1032887.peg.946 or fig|6666666.1032887.peg.417 or fig|6666666.1032887.peg.3897

261. Lysophospholipase L2 (2-acylglycerophosphoethanolamine, n-C16:1), EC 3.1.1.5
   H2O + 2-Acyl-sn-glycero-3-phosphoethanolamine hexadec-9-enoyl <=> H+ + Glycerophosphoethanolamine + hexadecenoate  (cytosol_0)
   Genes: fig|6666666.1032887.peg.2854

262. Lysophospholipase L1 (2-acylglycerophosphoethanolamine, n-C14:1) (periplasm), EC 3.1.1.5
   H2O + 1-Acyl-sn-glycero-3-phosphoethanolamine tetradec-7-enoyl <=> H+ + Glycerophosphoethanolamine + tetradecenoate  (cytosol_0)
   Genes: fig|6666666.1032887.peg.2854

263. fatty-acid--CoA ligase (octadecenoate)
   ATP + CoA + octadecenoate => PPi + AMP + Octadecenoyl-CoA  (cytosol_0)
   Genes: fig|6666666.1032887.peg.3897 or fig|6666666.1032887.peg.2932 or fig|6666666.1032887.peg.2685 or fig|6666666.1032887.peg.2211 or fig|6666666.1032887.peg.1864 or fig|6666666.1032887.peg.417 or fig|6666666.1032887.peg.946

264. Deoxylimonate A-ring-lactonohydrolase, EC 3.1.1.46
   H2O + Deoxylimonate <=> H+ + Deoxylimononic acid D-ring-lactone  (cytosol_0)
   Genes: fig|6666666.1032887.peg.2854

265. rxn03463, EC 2.4.99.8
   CMP-N-acetylneuraminate + GT1a <=> CMP + H+ + GQ1  (cytosol_0)
   Genes: fig|6666666.1032887.peg.3363

266. Acylneuraminyl hydrolase, EC 3.2.1.18
   Neu5Ac + GT1b <=> H2O + GQ1  (cytosol_0)
   Genes: fig|6666666.1032887.peg.3612 or fig|6666666.1032887.peg.3611 or fig|6666666.1032887.peg.673 or fig|6666666.1032887.peg.3264 or fig|6666666.1032887.peg.674 or fig|6666666.1032887.peg.1048 or fig|6666666.1032887.peg.2885 or fig|6666666.1032887.peg.3613 or fig|6666666.1032887.peg.1974 or fig|6666666.1032887.peg.675 or fig|6666666.1032887.peg.747 or fig|6666666.1032887.peg.2996 or fig|6666666.1032887.peg.798

267. Lactose galactohydrolase, EC 3.2.1.108, 3.2.1.23
   H2O + LACT <=> D-Glucose + Galactose  (cytosol_0)
   Genes: fig|6666666.1032887.peg.3066 or fig|6666666.1032887.peg.3295 or fig|6666666.1032887.peg.905 or fig|6666666.1032887.peg.1806 or fig|6666666.1032887.peg.3127 or fig|6666666.1032887.peg.614 or fig|6666666.1032887.peg.257 or fig|6666666.1032887.peg.1166 or fig|6666666.1032887.peg.291 or fig|6666666.1032887.peg.1157 or fig|6666666.1032887.peg.2198 or fig|6666666.1032887.peg.133 or fig|6666666.1032887.peg.293 or fig|6666666.1032887.peg.405 or fig|6666666.1032887.peg.2567 or fig|6666666.1032887.peg.135 or fig|6666666.1032887.peg.3295 or fig|6666666.1032887.peg.905 or fig|6666666.1032887.peg.3066 or fig|6666666.1032887.peg.257 or fig|6666666.1032887.peg.291 or fig|6666666.1032887.peg.1166 or fig|6666666.1032887.peg.614 or fig|6666666.1032887.peg.1806 or fig|6666666.1032887.peg.3127 or fig|6666666.1032887.peg.133 or fig|6666666.1032887.peg.293 or fig|6666666.1032887.peg.2198 or fig|6666666.1032887.peg.1157 or fig|6666666.1032887.peg.2567 or fig|6666666.1032887.peg.135 or fig|6666666.1032887.peg.405

268. D-Glucose-1-phosphate:D-glucose-1-phosphate 6-phosphotransferase, EC 2.7.1.41
   2 H+ + 2 Glucose-1-phosphate <=> D-Glucose + D-glucose-1,6-biphosphate  (cytosol_0)
   Genes: fig|6666666.1032887.peg.2509 or fig|6666666.1032887.peg.4022

269. D glucose aldose ketose isomerase, EC 5.3.1.5
   D-Glucose <=> D-Fructose  (cytosol_0)
   Genes: fig|6666666.1032887.peg.1136

270. ATP:D-fructose 6-phosphotransferase, EC 2.7.1.1, 2.7.1.4
   ATP + D-Fructose <=> ADP + H+ + D-fructose-6-phosphate  (cytosol_0)
   Genes: fig|6666666.1032887.peg.825 or fig|6666666.1032887.peg.1024

271. ADP:D-fructose-6-phosphate 1-phosphotransferase, EC 2.7.1.146
   ADP + D-fructose-6-phosphate <=> AMP + 2 H+ + D-fructose-1,6-bisphosphate  (cytosol_0)
   Genes: fig|6666666.1032887.peg.419

272. D mannose 6 phosphate aldose ketose isomerase, EC 5.3.1.8
   D-mannose-6-phosphate <=> D-fructose-6-phosphate  (cytosol_0)
   Genes: fig|6666666.1032887.peg.3019

273. D glucose 6 phosphate aldose ketose isomerase, EC 5.3.1.9
   D-glucose-6-phosphate <=> D-fructose-6-phosphate  (cytosol_0)
   Genes: fig|6666666.1032887.peg.1136

274. beta D fructose 2 6 bisphosphate 2 phosphohydrolase, EC 3.1.3.46
   H2O + D-Fructose 2,6-bisphosphate <=> Phosphate + 2 H+ + D-fructose-6-phosphate  (cytosol_0)
   Genes: fig|6666666.1032887.peg.3974 or fig|6666666.1032887.peg.3433

275. beta-glucosidase (methyl-alpha-D-glucoside), EC 3.2.1.21
   H2O + alpha-Methyl-D-glucoside <=> D-Glucose + Methanol  (cytosol_0)
   Genes: fig|6666666.1032887.peg.674 or fig|6666666.1032887.peg.3264 or fig|6666666.1032887.peg.673 or fig|6666666.1032887.peg.3612 or fig|6666666.1032887.peg.3611 or fig|6666666.1032887.peg.1974 or fig|6666666.1032887.peg.3613 or fig|6666666.1032887.peg.2885 or fig|6666666.1032887.peg.1048 or fig|6666666.1032887.peg.747 or fig|6666666.1032887.peg.2996 or fig|6666666.1032887.peg.798 or fig|6666666.1032887.peg.675

276. beta-glucosidase, EC 3.2.1.21
   H2O + beta-Methylglucoside <=> D-Glucose + Methanol  (cytosol_0)
   Genes: fig|6666666.1032887.peg.3264 or fig|6666666.1032887.peg.674 or fig|6666666.1032887.peg.3612 or fig|6666666.1032887.peg.3611 or fig|6666666.1032887.peg.673 or fig|6666666.1032887.peg.675 or fig|6666666.1032887.peg.2996 or fig|6666666.1032887.peg.798 or fig|6666666.1032887.peg.747 or fig|6666666.1032887.peg.3613 or fig|6666666.1032887.peg.2885 or fig|6666666.1032887.peg.1974 or fig|6666666.1032887.peg.1048

277. Cyanoglycoside glucohydrolase, EC 3.2.1.21
   H2O + Cyanoglycoside <=> D-Glucose + Cyanohydrin  (cytosol_0)
   Genes: fig|6666666.1032887.peg.3240

278. Amylomaltase (maltohexaose), EC 2.4.1.25
   Maltose + Maltohexaose <=> D-Glucose + Maltoheptaose  (cytosol_0)
   Genes: fig|6666666.1032887.peg.3877 or fig|6666666.1032887.peg.3959

279. Gal beta1 3GalNAc beta1 4Gal beta1 4Glc beta1 1Cer galactohydrolase, EC 3.2.1.23
   H2O + GA1 <=> Galactose + GA2  (cytosol_0)
   Genes: fig|6666666.1032887.peg.3127 or fig|6666666.1032887.peg.1806 or fig|6666666.1032887.peg.614 or fig|6666666.1032887.peg.291 or fig|6666666.1032887.peg.1166 or fig|6666666.1032887.peg.257 or fig|6666666.1032887.peg.3066 or fig|6666666.1032887.peg.905 or fig|6666666.1032887.peg.3295 or fig|6666666.1032887.peg.405 or fig|6666666.1032887.peg.2567 or fig|6666666.1032887.peg.135 or fig|6666666.1032887.peg.1157 or fig|6666666.1032887.peg.2198 or fig|6666666.1032887.peg.293 or fig|6666666.1032887.peg.133

280. rxn06752, EC 3.2.1.18
   H2O + GM2 <=> Neu5Ac + GA2  (cytosol_0)
   Genes: fig|6666666.1032887.peg.3612 or fig|6666666.1032887.peg.3611 or fig|6666666.1032887.peg.673 or fig|6666666.1032887.peg.3264 or fig|6666666.1032887.peg.674 or fig|6666666.1032887.peg.1048 or fig|6666666.1032887.peg.3613 or fig|6666666.1032887.peg.2885 or fig|6666666.1032887.peg.1974 or fig|6666666.1032887.peg.675 or fig|6666666.1032887.peg.747 or fig|6666666.1032887.peg.2996 or fig|6666666.1032887.peg.798

281. rxn06394, EC 3.2.1.18
   Neu5Ac + LacCer <=> H2O + GM3  (cytosol_0)
   Genes: fig|6666666.1032887.peg.1048 or fig|6666666.1032887.peg.3613 or fig|6666666.1032887.peg.2885 or fig|6666666.1032887.peg.1974 or fig|6666666.1032887.peg.675 or fig|6666666.1032887.peg.2996 or fig|6666666.1032887.peg.747 or fig|6666666.1032887.peg.798 or fig|6666666.1032887.peg.3611 or fig|6666666.1032887.peg.3612 or fig|6666666.1032887.peg.673 or fig|6666666.1032887.peg.3264 or fig|6666666.1032887.peg.674

282. rxn03467, EC 3.2.1.18
   H2O + GT1b <=> Neu5Ac + GD1b  (cytosol_0)
   Genes: fig|6666666.1032887.peg.1048 or fig|6666666.1032887.peg.2885 or fig|6666666.1032887.peg.3613 or fig|6666666.1032887.peg.1974 or fig|6666666.1032887.peg.675 or fig|6666666.1032887.peg.798 or fig|6666666.1032887.peg.2996 or fig|6666666.1032887.peg.747 or fig|6666666.1032887.peg.3612 or fig|6666666.1032887.peg.3611 or fig|6666666.1032887.peg.673 or fig|6666666.1032887.peg.3264 or fig|6666666.1032887.peg.674

283. rxn06760, EC 3.2.1.18
   Neu5Ac + GM1 <=> H2O + GD1a  (cytosol_0)
   Genes: fig|6666666.1032887.peg.3264 or fig|6666666.1032887.peg.674 or fig|6666666.1032887.peg.3612 or fig|6666666.1032887.peg.3611 or fig|6666666.1032887.peg.673 or fig|6666666.1032887.peg.675 or fig|6666666.1032887.peg.747 or fig|6666666.1032887.peg.2996 or fig|6666666.1032887.peg.798 or fig|6666666.1032887.peg.3613 or fig|6666666.1032887.peg.2885 or fig|6666666.1032887.peg.1974 or fig|6666666.1032887.peg.1048

284. rxn03185, EC 2.4.99.8
   CMP-N-acetylneuraminate + GD1a <=> CMP + H+ + GT1b  (cytosol_0)
   Genes: fig|6666666.1032887.peg.3363

285. rxn06759, EC 2.4.99.8
   CMP-N-acetylneuraminate + GM1 <=> CMP + H+ + GD1b  (cytosol_0)
   Genes: fig|6666666.1032887.peg.3363

286. ATP:nucleoside-phosphate phosphotransferase, EC 2.7.4.4
   ATP + Nucleoside phosphate <=> ADP + NDP  (cytosol_0)
   Genes: fig|6666666.1032887.peg.1291

287. diacylglycerol kinase (n-C14:1), EC 2.7.1.107
   ATP + 1,2-Diacyl-sn-glycerol ditetradec-7-enoyl <=> ADP + 1,2-ditetradec-7-enoyl-sn-glycerol 3-phosphate  (cytosol_0)
   Genes: fig|6666666.1032887.peg.1693

288. CDP-diacylglycerol synthetase (n-C14:1), EC 2.7.7.41
   CTP + 1,2-ditetradec-7-enoyl-sn-glycerol 3-phosphate <=> PPi + H+ + CDP-1,2-ditetradec-7-enoylglycerol  (cytosol_0)
   Genes: fig|6666666.1032887.peg.3338

289. Phosphatidylserine syntase (n-C14:1), EC 2.7.8.8
   L-Serine + CDP-1,2-ditetradec-7-enoylglycerol => CMP + 2 H+ + phosphatidylserine ditetradec-7-enoyl  (cytosol_0)
   Genes: fig|6666666.1032887.peg.670

290. Phosphatidylserine decarboxylase (n-C14:1), EC 4.1.1.65
   2 H+ + phosphatidylserine ditetradec-7-enoyl <=> CO2 + phosphatidylethanolamine ditetradec-7-enoyl  (cytosol_0)
   Genes: fig|6666666.1032887.peg.669

291. O3 acetyl L serine thiosulfate 2 amino 2 carboxyethyltransferase reducing L cysteine forming, EC 2.5.1.47, 2.5.1.49
   H2S2O3 + O-Acetyl-L-serine + trdrd => Acetate + H+ + Sulfite + L-Cysteine + trdox  (cytosol_0)
   Genes: fig|6666666.1032887.peg.3145

292. O3-Acetyl-L-serine acetate-lyase (adding 3,4-dihydroxypyridin-1-yl), EC 2.5.1.52
   O-Acetyl-L-serine + 3,4-Dihydroxypyridine <=> Acetate + 2 H+ + 3-(3,4-Dihydroxypyridin-1-yl)-L-alanine  (cytosol_0)
   Genes: fig|6666666.1032887.peg.1355

293. rxn02687, EC 1.1.1.379, 1.2.1.-
   NAD + (R)-Mandelate <=> NADH + H+ + Benzoylformate  (cytosol_0)
   Genes: fig|6666666.1032887.peg.18

294. 4-methyl-pentanoyl-ACP:malonyl-[acyl-carrier-protein] C-acyltransferase (decarboxylating), EC 2.3.1.0
   Malonyl-acyl-carrierprotein- + 4-methyl-pentanoyl-ACP => CO2 + ACP + 6-methyl-3-oxo-heptanoyl-ACP  (cytosol_0)
   Genes: (fig|6666666.1032887.peg.3206) and (fig|6666666.1032887.peg.3210)

295. reduced riboflavin NAD plus oxidoreductase, EC 1.5.1.30, 1.5.1.41
   NADH + 2 H+ + Riboflavin <=> NAD + Reduced riboflavin  (cytosol_0)
   Genes: fig|6666666.1032887.peg.3054

296. NAD kinase (dTTP), EC 2.7.1.23
   NAD + TTP <=> NADP + H+ + dTDP  (cytosol_0)
   Genes: fig|6666666.1032887.peg.3366

297. methionyl aminopeptidase
   H2O + gly-pro-L => Glycine + L-Proline  (cytosol_0)
   Genes: fig|6666666.1032887.peg.2639 or fig|6666666.1032887.peg.2852

298. FACOAL150(anteiso), EC 6.2.1.3
   ATP + CoA + fa4 => PPi + AMP + fa4coa  (cytosol_0)
   Genes: fig|6666666.1032887.peg.3897 or fig|6666666.1032887.peg.1864 or fig|6666666.1032887.peg.2211 or fig|6666666.1032887.peg.2685 or fig|6666666.1032887.peg.2932 or fig|6666666.1032887.peg.946 or fig|6666666.1032887.peg.417

299. lactate oxidation, EC 1.1.2.3
   L-Lactate + Ubiquinone-8 => Pyruvate + Ubiquinol-8  (cytosol_0)
   Genes: fig|6666666.1032887.peg.116

300. pyruvate ferredoxin oxidoreductase, EC 1.2.7.1
   CO2 + Acetyl-CoA + H+ + Reducedferredoxin <=> CoA + Pyruvate + Oxidizedferredoxin  (cytosol_0)
   Genes: fig|6666666.1032887.peg.1422

301. 2-Acetolactate pyruvate-lyase (carboxylating), EC 2.2.1.6
   TPP + ALCTT <=> Pyruvate + 2-Hydroxyethyl-ThPP  (cytosol_0)
   Genes: (fig|6666666.1032887.peg.3624 or fig|6666666.1032887.peg.3627) and (fig|6666666.1032887.peg.3628 or fig|6666666.1032887.peg.34)

302. (S)-2-Aceto-2-hydroxybutanoate pyruvate-lyase (carboxylating), EC 2.2.1.6
   2-Oxobutyrate + 2-Hydroxyethyl-ThPP <=> TPP + 2-Aceto-2-hydroxybutanoate  (cytosol_0)
   Genes: (fig|6666666.1032887.peg.34 or fig|6666666.1032887.peg.3628) and (fig|6666666.1032887.peg.3624 or fig|6666666.1032887.peg.3627)

303. 2-oxoglutarate synthase (rev), EC 1.2.7.3
   CO2 + H+ + Succinyl-CoA + Reducedferredoxin <=> CoA + 2-Oxoglutarate + Oxidizedferredoxin  (cytosol_0)

304. 6-methyl-heptanoyl-ACP:malonyl-[acyl-carrier-protein] C-acyltransferase (decarboxylating), EC 2.3.1.0
   Malonyl-acyl-carrierprotein- + 6-methyl-heptanoyl-ACP => CO2 + ACP + 8-methyl-3-oxo-nonanoyl-ACP  (cytosol_0)
   Genes: (fig|6666666.1032887.peg.3210) and (fig|6666666.1032887.peg.3206)

305. isopentadecanoyl-Diacylglycerol kinase, EC 2.7.1.107
   ATP + 1,2-Diisopentadecanoyl-sn-glycerol <=> ADP + 1,2-diisopentadecanoyl-sn-glycerol 3-phosphate  (cytosol_0)
   Genes: fig|6666666.1032887.peg.1693

306. isopentadecanoyl-phosphatidate cytidylyltransferase, EC 2.7.7.41
   CTP + 1,2-diisopentadecanoyl-sn-glycerol 3-phosphate <=> PPi + H+ + CDP-1,2-diisopentadecanoylglycerol  (cytosol_0)
   Genes: fig|6666666.1032887.peg.3338

307. isopentadecanoyl-CDPdiacylglycerol-serine O-phosphatidyltransferase, EC 2.7.8.8
   L-Serine + CDP-1,2-diisopentadecanoylglycerol => CMP + 2 H+ + Diisopentadecanoylphosphatidylserine  (cytosol_0)
   Genes: fig|6666666.1032887.peg.670

308. isopentadecanoyl-phosphatidylserine decarboxylase, EC 4.1.1.65
   2 H+ + Diisopentadecanoylphosphatidylserine <=> CO2 + Diisopentadecanoylphosphatidylethanolamine  (cytosol_0)
   Genes: fig|6666666.1032887.peg.669

309. Biuret amidohydrolase, EC 3.5.1.84
   H2O + H+ + Biuret <=> CO2 + NH3 + Urea  (cytosol_0)
   Genes: fig|6666666.1032887.peg.3831 or fig|6666666.1032887.peg.2765

310. D ribose aldose ketose isomerase, EC 5.3.1.20
   D-Ribose <=> D-Ribulose  (cytosol_0)
   Genes: fig|6666666.1032887.peg.3303

311. diacylglycerol kinase (n-C18:1), EC 2.7.1.107
   ATP + 1,2-Diacyl-sn-glycerol dioctadec-11-enoyl <=> ADP + 1,2-dioctadec-11-enoyl-sn-glycerol 3-phosphate  (cytosol_0)
   Genes: fig|6666666.1032887.peg.1693

312. CDP-diacylglycerol synthetase (n-C18:1), EC 2.7.7.41
   CTP + 1,2-dioctadec-11-enoyl-sn-glycerol 3-phosphate <=> PPi + H+ + CDP-1,2-dioctadec-11-enoylglycerol  (cytosol_0)
   Genes: fig|6666666.1032887.peg.3338

313. Phosphatidylserine syntase (n-C18:1), EC 2.7.8.8
   L-Serine + CDP-1,2-dioctadec-11-enoylglycerol => CMP + 2 H+ + phosphatidylserine dioctadec-11-enoyl  (cytosol_0)
   Genes: fig|6666666.1032887.peg.670

314. Phosphatidylserine decarboxylase (n-C18:1), EC 4.1.1.65
   2 H+ + phosphatidylserine dioctadec-11-enoyl <=> CO2 + phosphatidylethanolamine dioctadec-11-enoyl  (cytosol_0)
   Genes: fig|6666666.1032887.peg.669

315. diacylglycerol kinase (n-C16:0), EC 2.7.1.107
   ATP + 1,2-Diacyl-sn-glycerol dihexadecanoyl <=> ADP + 1,2-dihexadecanoyl-sn-glycerol 3-phosphate  (cytosol_0)
   Genes: fig|6666666.1032887.peg.1693